SRR9221915.asm1 (Gibbons-Lab/2021_microbiome_course_data): Fatty Acid Degradation
Organism: an organism or community that the file does not name
7 reactions and 3 genes.
The model file names no subsystems; reactions are grouped by the subsystem or pathway that their identifiers have in BiGG, VMH, KEGG or MetaCyc, so a group may be only a fragment of its pathway.

1. Acyl-CoA dehydrogenase (butanoyl-CoA), EC 1.3.1.44, 1.3.1.9, 1.3.99.2
   Crotonoyl-CoA + H+ + NADH -> Butanoyl-CoA + NAD+  (cytosol)
   Genes: k141_18_58

2. Acyl-CoA dehydrogenase (hexanoyl-CoA), EC 1.3.1.44
   H+ + Trans-Hex-2-enoyl-CoA + NADH <-> Hexanoyl-CoA (n-C6:0CoA) + NAD+  (cytosol)
   Genes: k141_18_58

3. Acyl-CoA dehydrogenase (octanoyl-CoA), EC 1.3.99.3
   NAD+ + Octanoyl-CoA (n-C8:0CoA) <-> H+ + NADH + Trans-Oct-2-enoyl-CoA  (cytosol)
   Genes: k141_18_58

4. Fatty acid  CoA ligase  tetradecanoate
   ATP + CoA + Tetradecanoate (n-C14:0) -> AMP + Diphosphate + Tetradecanoyl-CoA (n-C14:0CoA)  (cytosol)
   Genes: k141_25_102 or k141_39_215

5. Acyl-CoA dehydrogenase (tetradecanoyl-CoA), EC 1.3.99.3
   NAD+ + Tetradecanoyl-CoA (n-C14:0CoA) <-> H+ + NADH + Trans-Tetradec-2-enoyl-CoA  (cytosol)
   Genes: k141_18_58

6. 3 hydroxyacyl CoA dehydratase  3 hydroxybutanoyl CoA
   (S)-3-Hydroxybutanoyl-CoA <-> (R)-3-Hydroxybutyryl-CoA  (cytosol)

7. R hydroxy acyl CoA thioesterase  C40
   (R)-3-Hydroxybutyryl-CoA + H2O -> (R)-3-Hydroxybutanoate + CoA + H+  (cytosol)